Pathway: Purine metabolism - Campylobacter jejuni subsp. jejuni PT14
KEGG pathway cjp00230
Organism: Campylobacter jejuni subsp. jejuni PT14 (Prokaryotes > Bacteria > Campylobacterota > Campylobacter)
Genes are placed on KEGG's reference pathway by orthology. The organism may not use every step.
Class: Metabolism > Nucleotide metabolism

[Guanine ribonucleotide biosynthesis, IMP => GDP,GTP (module M00050, complete in this genome)]
(1) IMP => Xanthosine 5'-phosphate. IMP + NAD+ + H2O <=> Xanthosine 5'-phosphate + NADH + H+ (R01130, EC 1.1.1.205). Catalysed by IMP dehydrogenase: A911_05120.
(2) Xanthosine 5'-phosphate => GMP. ATP + Xanthosine 5'-phosphate + Ammonia <=> AMP + Diphosphate + GMP (R01230, EC 6.3.5.2). Catalysed by GMP synthase (glutamine-hydrolysing): A911_06060. Alternatively: ATP + Xanthosine 5'-phosphate + L-Glutamine + H2O <=> AMP + Diphosphate + GMP + L-Glutamate (R01231, EC 6.3.5.2). Catalysed by GMP synthase (glutamine-hydrolysing): A911_06060.
(3) GMP <=> GDP. ATP + GMP <=> ADP + GDP (R00332, EC 2.7.4.8). Catalysed by guanylate kinase: gmk (A911_05705).
(4) GDP <=> GTP. ATP + GDP <=> ADP + GTP (R00330, EC 2.7.4.6). Catalysed by nucleoside-diphosphate kinase: ndk (A911_01605).

[Adenine ribonucleotide biosynthesis, IMP => ADP,ATP (module M00049, complete in this genome)]
(1) IMP => N6-(1,2-Dicarboxyethyl)-AMP. GTP + IMP + L-Aspartate <=> GDP + Orthophosphate + N6-(1,2-Dicarboxyethyl)-AMP (R01135, EC 6.3.4.4). Catalysed by adenylosuccinate synthase: A911_07220.
(2) N6-(1,2-Dicarboxyethyl)-AMP => AMP. N6-(1,2-Dicarboxyethyl)-AMP <=> Fumarate + AMP (R01083, EC 4.3.2.2). Catalysed by adenylosuccinate lyase: A911_00110.
(3) AMP <=> ADP. ATP + AMP <=> 2 ADP (R00127, EC 2.7.4.3). Catalysed by adenylate kinase: adk (A911_03120).
(4) ADP <=> ATP. ATP + NDP <=> ADP + Nucleoside triphosphate (R00331, EC 2.7.4.6). Catalysed by nucleoside-diphosphate kinase: ndk.

[Deoxyribonucleotide biosynthesis, ADP/GDP/CDP/UDP => dATP/dGTP/dCTP/dUTP (module M00053, complete in this genome)]
(1) ADP => dADP. dADP + Thioredoxin disulfide + H2O <=> Thioredoxin + ADP (R02017, EC 1.17.4.1). Catalysed by ribonucleoside-diphosphate reductase alpha chain: A911_00115; ribonucleoside-diphosphate reductase beta chain: nrdF (A911_01115).
(2) dADP <=> dATP. ATP + dADP <=> ADP + dATP (R01137, EC 2.7.4.6). Catalysed by nucleoside-diphosphate kinase: ndk.
(3) New starting compound: GDP => dGDP. dGDP + Thioredoxin disulfide + H2O <=> GDP + Thioredoxin (R02019, EC 1.17.4.1). Catalysed by ribonucleoside-diphosphate reductase alpha chain: A911_00115; ribonucleoside-diphosphate reductase beta chain: nrdF.
(4) dGDP <=> dGTP. ATP + dGDP <=> ADP + dGTP (R01857, EC 2.7.4.6). Catalysed by nucleoside-diphosphate kinase: ndk.
(5) New starting compound: CDP => dCDP. dCDP + Thioredoxin disulfide + H2O <=> Thioredoxin + CDP (R02024, EC 1.17.4.1). Catalysed by ribonucleoside-diphosphate reductase alpha chain: A911_00115; ribonucleoside-diphosphate reductase beta chain: nrdF.
(6) dCDP => dCTP. ATP + dCDP <=> ADP + dCTP (R02326, EC 2.7.4.6). Catalysed by nucleoside-diphosphate kinase: ndk.
(7) New starting compound: UDP => dUDP. dUDP + Thioredoxin disulfide + H2O <=> Thioredoxin + UDP (R02018, EC 1.17.4.1). Catalysed by ribonucleoside-diphosphate reductase alpha chain: A911_00115; ribonucleoside-diphosphate reductase beta chain: nrdF.
(8) dUDP => dUTP. ATP + dUDP <=> ADP + dUTP (R02331, EC 2.7.4.6). Catalysed by nucleoside-diphosphate kinase: ndk.

[De novo purine biosynthesis, PRPP + glutamine => IMP (module M00048, partly present)]
(1) 5-Phospho-alpha-D-ribose 1-diphosphate + L-Glutamine => 5-Phosphoribosylamine. 5-Phosphoribosylamine + Diphosphate + L-Glutamate <=> L-Glutamine + 5-Phospho-alpha-D-ribose 1-diphosphate + H2O (R01072, EC 2.4.2.14). Catalysed by amidophosphoribosyltransferase: A911_00950.
(2) 5-Phosphoribosylamine => 5'-Phosphoribosylglycinamide. ATP + 5-Phosphoribosylamine + Glycine <=> ADP + Orthophosphate + 5'-Phosphoribosylglycinamide (R04144, EC 6.3.4.13). Catalysed by phosphoribosylamine---glycine ligase: A911_06075.
(3) 5'-Phosphoribosylglycinamide => 5'-Phosphoribosyl-N-formylglycinamide. 10-Formyltetrahydrofolate + 5'-Phosphoribosylglycinamide <=> Tetrahydrofolate + 5'-Phosphoribosyl-N-formylglycinamide (R04325, EC 2.1.2.2). Catalysed by phosphoribosylglycinamide formyltransferase 1: A911_00905.
(4) 5'-Phosphoribosyl-N-formylglycinamide => 2-(Formamido)-N1-(5'-phosphoribosyl)acetamidine. ATP + 5'-Phosphoribosyl-N-formylglycinamide + L-Glutamine + H2O <=> ADP + Orthophosphate + 2-(Formamido)-N1-(5'-phosphoribosyl)acetamidine + L-Glutamate (R04463, EC 6.3.5.3). Catalysed by phosphoribosylformylglycinamidine synthase subunit PurS: A911_02505; phosphoribosylformylglycinamidine synthase subunit PurQ / glutaminase: A911_02510; phosphoribosylformylglycinamidine synthase subunit PurL: A911_04615.
(5) 2-(Formamido)-N1-(5'-phosphoribosyl)acetamidine => Aminoimidazole ribotide. ATP + 2-(Formamido)-N1-(5'-phosphoribosyl)acetamidine <=> ADP + Orthophosphate + Aminoimidazole ribotide (R04208, EC 6.3.3.1). Catalysed by phosphoribosylformylglycinamidine cyclo-ligase: A911_07360.
(6) Aminoimidazole ribotide => 5-Carboxyamino-1-(5-phospho-D-ribosyl)imidazole. Reaction R07404. No gene is listed for this step.
(7) 5-Carboxyamino-1-(5-phospho-D-ribosyl)imidazole <=> 1-(5-Phospho-D-ribosyl)-5-amino-4-imidazolecarboxylate (R07405, EC 5.4.99.18). Catalysed by 5-(carboxyamino)imidazole ribonucleotide mutase: A911_03425.
(8) 1-(5-Phospho-D-ribosyl)-5-amino-4-imidazolecarboxylate <=> 1-(5'-Phosphoribosyl)-5-amino-4-(N-succinocarboxamide)-imidazole. ATP + 1-(5-Phospho-D-ribosyl)-5-amino-4-imidazolecarboxylate + L-Aspartate <=> ADP + Orthophosphate + 1-(5'-Phosphoribosyl)-5-amino-4-(N-succinocarboxamide)-imidazole (R04591, EC 6.3.2.6). Catalysed by phosphoribosylaminoimidazole-succinocarboxamide synthase: A911_02500.
(9) 1-(5'-Phosphoribosyl)-5-amino-4-(N-succinocarboxamide)-imidazole <=> 1-(5'-Phosphoribosyl)-5-amino-4-imidazolecarboxamide. 1-(5'-Phosphoribosyl)-5-amino-4-(N-succinocarboxamide)-imidazole <=> Fumarate + 1-(5'-Phosphoribosyl)-5-amino-4-imidazolecarboxamide (R04559, EC 4.3.2.2). Catalysed by adenylosuccinate lyase: A911_00110.
(10) 1-(5'-Phosphoribosyl)-5-amino-4-imidazolecarboxamide => 1-(5'-Phosphoribosyl)-5-formamido-4-imidazolecarboxamide. 10-Formyltetrahydrofolate + 1-(5'-Phosphoribosyl)-5-amino-4-imidazolecarboxamide <=> Tetrahydrofolate + 1-(5'-Phosphoribosyl)-5-formamido-4-imidazolecarboxamide (R04560, EC 2.1.2.3). Catalysed by phosphoribosylaminoimidazolecarboxamide formyltransferase / IMP cyclohydrolase: purH (A911_04605).
(11) 1-(5'-Phosphoribosyl)-5-formamido-4-imidazolecarboxamide <=> IMP. IMP + H2O <=> 1-(5'-Phosphoribosyl)-5-formamido-4-imidazolecarboxamide (R01127, EC 3.5.4.10). Catalysed by phosphoribosylaminoimidazolecarboxamide formyltransferase / IMP cyclohydrolase: purH.

[Adenine ribonucleotide degradation, AMP => Urate (module M00958, partly present)]
(1) AMP => IMP. Reaction R00181. No gene is listed for this step.
(2) IMP => Inosine. IMP + H2O <=> Inosine + Orthophosphate (R01126, EC 3.1.3.5). Catalysed by 5'/3'-nucleotidase: surE (A911_01410).
(3) From the substrate of step 1: AMP => Adenosine. AMP + H2O <=> Adenosine + Orthophosphate (R00183, EC 3.1.3.5). Catalysed by 5'/3'-nucleotidase: surE.
(4) Adenosine => Inosine. Adenosine + H2O <=> Inosine + Ammonia (R01560, EC 3.5.4.4). Catalysed by purine-nucleoside/S-methyl-5'-thioadenosine phosphorylase / adenosine deaminase: A911_05905.
(5) Inosine <=> Hypoxanthine. Inosine + Orthophosphate <=> Hypoxanthine + alpha-D-Ribose 1-phosphate (R01863, EC 2.4.2.1). Catalysed by purine-nucleoside/S-methyl-5'-thioadenosine phosphorylase / adenosine deaminase: A911_05905.
(6) Hypoxanthine => Xanthine. Reaction R01768 or R01769. No gene is listed for this step.
(7) Xanthine => Urate. Reaction R02103 or R02107. No gene is listed for this step.

[Guanine ribonucleotide degradation, GMP => Urate (module M00959, partly present)]
(1) GMP => Guanosine. GMP + H2O <=> Guanosine + Orthophosphate (R01227, EC 3.1.3.5). Catalysed by 5'/3'-nucleotidase: surE.
(2) Guanosine <=> Guanine. Guanosine + Orthophosphate <=> Guanine + alpha-D-Ribose 1-phosphate (R02147, EC 2.4.2.1). Catalysed by purine-nucleoside/S-methyl-5'-thioadenosine phosphorylase / adenosine deaminase: A911_05905.
(3) Guanine => Xanthine. Reaction R01676. No gene is listed for this step.
(4) Xanthine => Urate. Reaction R02103 or R02107. No gene is listed for this step.

[Further reactions]
- 5-Hydroxyisourate => 5-Hydroxy-2-oxo-4-ureido-2,5-dihydro-1H-imidazole-5-carboxylate. 5-Hydroxyisourate + H2O <=> 5-Hydroxy-2-oxo-4-ureido-2,5-dihydro-1H-imidazole-5-carboxylate (R06601, EC 3.5.2.17). Catalysed by 5-hydroxyisourate hydrolase: A911_03490.
- D-Ribose 5-phosphate => 5-Phospho-alpha-D-ribose 1-diphosphate. ATP + D-Ribose 5-phosphate <=> AMP + 5-Phospho-alpha-D-ribose 1-diphosphate (R01049, EC 2.7.6.1). Catalysed by ribose-phosphate pyrophosphokinase: A911_04435.
- 1-(5'-Phosphoribosyl)-5-amino-4-imidazolecarboxamide <=> 5-Amino-4-imidazolecarboxyamide. 1-(5'-Phosphoribosyl)-5-amino-4-imidazolecarboxamide + Diphosphate <=> 5-Amino-4-imidazolecarboxyamide + 5-Phospho-alpha-D-ribose 1-diphosphate (R04378, EC 2.4.2.7). Catalysed by adenine phosphoribosyltransferase: A911_04480.
- dAMP <=> dADP. ATP + dAMP <=> ADP + dADP (R01547, EC 2.7.4.3). Catalysed by adenylate kinase: adk.
- dAMP <=> Deoxyadenosine. dAMP + H2O <=> Deoxyadenosine + Orthophosphate (R02088, EC 3.1.3.5). Catalysed by 5'/3'-nucleotidase: surE.
- AMP <=> Adenine. AMP + Diphosphate <=> Adenine + 5-Phospho-alpha-D-ribose 1-diphosphate (R00190, EC 2.4.2.7). Catalysed by adenine phosphoribosyltransferase: A911_04480.
- Adenosine <=> Adenine. Adenosine + Orthophosphate <=> Adenine + alpha-D-Ribose 1-phosphate (R01561, EC 2.4.2.1). Catalysed by purine-nucleoside/S-methyl-5'-thioadenosine phosphorylase / adenosine deaminase: A911_05905.
- Xanthine => Xanthosine 5'-phosphate. Xanthosine 5'-phosphate + Diphosphate <=> Xanthine + 5-Phospho-alpha-D-ribose 1-diphosphate (R02142, EC 2.4.2.22). Catalysed by xanthine phosphoribosyltransferase: A911_06655.
- Xanthosine 5'-phosphate => Xanthosine. Xanthosine 5'-phosphate + H2O <=> Xanthosine + Orthophosphate (R02719, EC 3.1.3.5). Catalysed by 5'/3'-nucleotidase: surE.
- ADP => P1,P4-Bis(5'-adenosyl)tetraphosphate. ADP + ATP <=> Orthophosphate + P1,P4-Bis(5'-adenosyl)tetraphosphate (R00126, EC 2.7.7.53). Catalysed by ATP adenylyltransferase: A911_02440.
- 3',5'-Cyclic AMP => AMP. 3',5'-Cyclic AMP + H2O <=> AMP (R00191, EC 3.1.4.17). Catalysed by 3',5'-cyclic-nucleotide phosphodiesterase: A911_04260.
- Guanine => GMP. GMP + Diphosphate <=> Guanine + 5-Phospho-alpha-D-ribose 1-diphosphate (R01229, EC 2.4.2.22). Catalysed by xanthine phosphoribosyltransferase: A911_06655.
- dGTP => dGMP. dGTP + H2O <=> dGMP + Diphosphate (R01855, EC 3.6.1.-). Catalysed by XTP/dITP diphosphohydrolase: A911_06675.
- dGMP <=> Deoxyguanosine. dGMP + H2O <=> Deoxyguanosine + Orthophosphate (R01968, EC 3.1.3.5). Catalysed by 5'/3'-nucleotidase: surE.
- dGMP <=> dGDP. ATP + dGMP <=> ADP + dGDP (R02090, EC 2.7.4.8). Catalysed by guanylate kinase: gmk.
- N6-Succino-2-amino-2'-deoxyadenylate => dZMP. N6-Succino-2-amino-2'-deoxyadenylate <=> dZMP + Fumarate (R12851, EC 4.3.2.2). Catalysed by adenylosuccinate lyase: A911_00110.
- dZMP => dZDP. dZMP + ATP <=> dZDP + ADP (R12852, EC 2.7.4.8). Catalysed by guanylate kinase: gmk.
- dZDP => dZTP. dZDP + ATP <=> dZTP + ADP (R12853, EC 2.7.4.6). Catalysed by nucleoside-diphosphate kinase: ndk.
- GTP => Guanosine 3'-diphosphate 5'-triphosphate. ATP + GTP <=> AMP + Guanosine 3'-diphosphate 5'-triphosphate (R00429, EC 2.7.6.5). Catalysed by GTP diphosphokinase / guanosine-3',5'-bis(diphosphate) 3'-diphosphatase: A911_06180.
- Guanosine 3'-diphosphate 5'-triphosphate <=> Guanosine 3',5'-bis(diphosphate). Guanosine 3'-diphosphate 5'-triphosphate + H2O <=> Guanosine 3',5'-bis(diphosphate) + Orthophosphate (R03409, EC 3.6.1.11, 3.6.1.40). Catalysed by exopolyphosphatase / guanosine-5'-triphosphate,3'-diphosphate pyrophosphatase: A911_01710, A911_06005.
- Guanosine 3',5'-bis(diphosphate) <=> GDP. Guanosine 3',5'-bis(diphosphate) + H2O <=> GDP + Diphosphate (R00336, EC 3.1.7.2). Catalysed by GTP diphosphokinase / guanosine-3',5'-bis(diphosphate) 3'-diphosphatase: A911_06180.
- 3',5'-Cyclic GMP => GMP. 3',5'-Cyclic GMP + H2O <=> GMP (R01234, EC 3.1.4.17). Catalysed by 3',5'-cyclic-nucleotide phosphodiesterase: A911_04260.
- IDP <=> ITP. ATP + IDP <=> ADP + ITP (R00722, EC 2.7.4.6). Catalysed by nucleoside-diphosphate kinase: ndk.
- ITP => IMP. ITP + H2O <=> IMP + Diphosphate (R00720, EC 3.6.1.66). Catalysed by XTP/dITP diphosphohydrolase: A911_06675.
- alpha-D-Ribose 1-phosphate <=> D-Ribose 5-phosphate (R01057, EC 5.4.2.2). Catalysed by phosphomannomutase / phosphoglucomutase: A911_06845.
- XTP => Xanthosine 5'-phosphate. XTP + H2O <=> Xanthosine 5'-phosphate + Diphosphate (R02720, EC 3.6.1.66). Catalysed by XTP/dITP diphosphohydrolase: A911_06675.
- dIDP <=> dITP. ATP + dIDP <=> ADP + dITP (R03530, EC 2.7.4.6). Catalysed by nucleoside-diphosphate kinase: ndk.
- dITP => 2'-Deoxyinosine 5'-phosphate. dITP + H2O <=> 2'-Deoxyinosine 5'-phosphate + Diphosphate (R03531, EC 3.6.1.66). Catalysed by XTP/dITP diphosphohydrolase: A911_06675.
- 3'-AMP => Adenosine. 3'-AMP + H2O <=> Adenosine + Orthophosphate (R01562, EC 3.1.3.6). Catalysed by 5'/3'-nucleotidase: surE.
- Guanosine 3'-phosphate => Guanosine. Guanosine 3'-phosphate + H2O <=> Guanosine + Orthophosphate (R02148, EC 3.1.3.6). Catalysed by 5'/3'-nucleotidase: surE.
- Sulfate => Adenylyl sulfate. ATP + Sulfate <=> Diphosphate + Adenylyl sulfate (R00529, EC 2.7.7.4). Catalysed by sulfate adenylyltransferase: A911_07745.
- Adenylyl sulfate => P1,P4-Bis(5'-adenosyl)tetraphosphate. Adenylyl sulfate + ATP <=> Sulfate + P1,P4-Bis(5'-adenosyl)tetraphosphate (R01618, EC 2.7.7.53). Catalysed by ATP adenylyltransferase: A911_02440.

[Modules complete in this genome]
- Adenine ribonucleotide biosynthesis, IMP => ADP,ATP (M00049)
- Guanine ribonucleotide biosynthesis, IMP => GDP,GTP (M00050)
- Deoxyribonucleotide biosynthesis, ADP/GDP/CDP/UDP => dATP/dGTP/dCTP/dUTP (M00053)
- PRPP biosynthesis, ribose-5P => PRPP (M00005)
